KBase model GCF_000318015.1: Sulfur metabolism
Organism: Bordetella bronchiseptica 253
3 reactions and 2 genes.
The model file names no subsystems; reactions are grouped by the subsystem or pathway that their identifiers have in BiGG, VMH, KEGG or MetaCyc, so a group may be only a fragment of its pathway.

1. AMP,sulfite:thioredoxin-disulfide oxidoreductase(adenosine-5'-phosphosulfate-forming), EC 1.8.4.10
   APS + trdrd → AMP + H+ + Sulfite + trdox  (cytosol)
   Genes: BN112_1253

2. hydrogen-sulfide:NADP+ oxidoreductase, EC 1.8.1.2, 1.8.2.2
   3 H2O + 3 NADP + H2S ⇌ 3 NADPH + 3 H+ + Sulfite  (cytosol)
   Genes: BN112_3016

3. adenosine 3',5'-bisphosphate,sulfite:oxidized-thioredoxin oxidoreductase (3'-phosphoadenosine-5'-phosphosulfate -forming), EC 1.8.4.8
   3-phosphoadenylylsulfate + trdrd → Adenosine 3-5-bisphosphate + H+ + Sulfite + trdox  (cytosol)
   Genes: BN112_1253